MetaCyc:sulfate activation for sulfonation in an organism or community that the file does not name
Subsystem of Model Exported from COBRA Toolbox (emilpaulitz/PCM), a genome-scale metabolic model of an organism or community that the file does not name. It holds 4 reactions and 4 genes.

reaction | equation | compartment | EC | gene rule | PMID
ATPSL_h_EXP_1: ATP sulfurylase | Adenosine 5-triphosphate + H+, proton + Sulfate → Diphosphate, Pyrophosphate + Adenosine 5-phosphosulfate | chloroplast | 2.7.7.4 | ATKyr_1_3G32100 | -
R00509: ATP:adenylylsulfate 3'-phosphotransferase | Adenosine 5-triphosphate + 3 H+, proton + Adenosine 5-phosphosulfate → Adenosine 5-diphosphate + 3'-Phosphoadenylyl sulfate | chloroplast | - | ATKyr_1_2G16970 | -
ATPSL_h_EXP_2: ATP sulfurylase | Adenosine 5-triphosphate + H+, proton + Sulfate → Diphosphate, Pyrophosphate + Adenosine 5-phosphosulfate | chloroplast | 2.7.7.4 | ATKyr_1_4G21940 | -
ATPSL_h_EXP_3: ATP sulfurylase | Adenosine 5-triphosphate + H+, proton + Sulfate → Diphosphate, Pyrophosphate + Adenosine 5-phosphosulfate | chloroplast | 2.7.7.4 | ATKyr_1_5G43000 | -

Genes: ATKyr_1_3G32100, ATKyr_1_4G21940, ATKyr_1_5G43000, ATKyr_1_2G16970